Citrate cycle (TCA cycle) in Rhodanobacter denitrificans
Subsystem of KBase model GCF_000230695.2, a genome-scale metabolic model of Rhodanobacter denitrificans. It holds 12 reactions and 11 genes.
The model file names no subsystems; reactions are grouped by the subsystem or pathway that their identifiers have in BiGG, VMH, KEGG or MetaCyc, so a group may be only a fragment of its pathway.

reaction | equation | compartment | EC | gene rule | PMID
(S)-malate:NAD+ oxidoreductase | NAD + L-Malate <=> NADH + Oxaloacetate + H+ | cytosol | 1.1.1.299, 1.1.1.37 | R2APBS1_RS07575 | -
acetyl-CoA:oxaloacetate C-acetyltransferase (thioester-hydrolysing) | H2O + Acetyl-CoA + Oxaloacetate => CoA + H+ + Citrate | cytosol | 2.3.3.1, 2.3.3.16, 2.3.3.3 | R2APBS1_RS16250 | -
citrate hydro-lyase (cis-aconitate-forming) | Citrate <=> H2O + cis-Aconitate | cytosol | 4.2.1.3, 4.2.1.4 | R2APBS1_RS07510 | -
isocitrate hydro-lyase (cis-aconitate-forming) | Isocitrate <=> H2O + cis-Aconitate | cytosol | 4.2.1.3 | R2APBS1_RS07510 | -
Succinate:CoA ligase (ADP-forming) | ATP + CoA + Succinate <=> ADP + Phosphate + Succinyl-CoA | cytosol | 6.2.1.5 | R2APBS1_RS03385 and R2APBS1_RS03390 | -
succinyl-CoA:enzyme N6-(dihydrolipoyl)lysine S-succinyltransferase | Succinyl-CoA + Dihydrolipoamide <=> CoA + S-Succinyldihydrolipoamide | cytosol | 2.3.1.61 | R2APBS1_RS07340 | -
3-Carboxy-1-hydroxypropyl-ThPP:lipoamde | Lipoamide + 3-Carboxy-1-hydroxypropyl-ThPP <=> TPP + S-Succinyldihydrolipoamide | cytosol | 1.2.4.2 | R2APBS1_RS07345 | -
2-Oxoglutarate:Thiamin diphosphate 2-oxidoreductase(decarboxylating | 2-Oxoglutarate + TPP + H+ => CO2 + 3-Carboxy-1-hydroxypropyl-ThPP | cytosol | 1.2.4.2 | R2APBS1_RS07345 | -
Isocitrate:NAD+ oxidoreductase (decarboxylating) | NAD + Isocitrate => NADH + CO2 + 2-Oxoglutarate | cytosol | 1.1.1.286, 1.1.1.41 | R2APBS1_RS12690 | -
(S)-malate hydro-lyase (fumarate-forming) | L-Malate <=> H2O + Fumarate | cytosol | 4.2.1.2 | R2APBS1_RS15520 or R2APBS1_RS07410 | -
Isocitrate:NADP+ oxidoreductase (decarboxylating) | NADP + Isocitrate <=> NADPH + H+ + Oxalosuccinate | cytosol | 1.1.1.42 | R2APBS1_RS18160 | -
oxalosuccinate carboxy-lyase (2-oxoglutarate-forming) | H+ + Oxalosuccinate => CO2 + 2-Oxoglutarate | cytosol | 1.1.1.42, 4.1.1.- | R2APBS1_RS18160 | -